A KEGG organism pathway
Organism: Prevotella melaninogenica (Prokaryotes > Bacteria > Bacteroidota > Prevotella)
Projected from a reference pathway through KEGG orthologs, so not all of it need apply to this organism.

Reaction sequence 1
(1) Acetyl-CoA <=> Acetyl phosphate. Acetyl-CoA + Orthophosphate <=> CoA + Acetyl phosphate (R00230, EC 2.3.1.8). Catalysed by phosphate acetyltransferase: pta (HMPREF0659_A6214).
(2) Acetyl phosphate <=> Acetate. ATP + Acetate <=> ADP + Acetyl phosphate (R00315, EC 2.7.2.1). Catalysed by acetate kinase: ackA (HMPREF0659_A6215).

Reaction sequence 2
(1) (S)-Malate <=> Pyruvate + CO2. (S)-Malate + NADP+ <=> Pyruvate + CO2 + NADPH + H+ (R00216, EC 1.1.1.40). Catalysed by malate dehydrogenase (oxaloacetate-decarboxylating)(NADP+): HMPREF0659_A6863.
(2) Pyruvate <=> Phosphoenolpyruvate. ATP + Pyruvate + Orthophosphate <=> AMP + Phosphoenolpyruvate + Diphosphate (R00206, EC 2.7.9.1). Catalysed by pyruvate, orthophosphate dikinase: ppdK (HMPREF0659_A5567).

Reaction sequence 3 (genes listed for only part of it)
(1) Acetyl-CoA <=> Pyruvate. 2 Reduced ferredoxin + Acetyl-CoA + CO2 + 2 H+ <=> 2 Oxidized ferredoxin + Pyruvate + CoA (R01196, EC 1.2.7.1, 1.2.7.11). Catalysed by 2-oxoglutarate/2-oxoacid ferredoxin oxidoreductase subunit alpha: HMPREF0659_A5966, HMPREF0659_A6381; 2-oxoglutarate/2-oxoacid ferredoxin oxidoreductase subunit beta: HMPREF0659_A5965, HMPREF0659_A6380; pyruvate-ferredoxin/flavodoxin oxidoreductase: nifJ (HMPREF0659_A5561). Alternatively: Pyruvate + CoA + Oxidized flavodoxin <=> Acetyl-CoA + CO2 + Reduced flavodoxin (R10866, EC 1.2.8.1). Catalysed by pyruvate-ferredoxin/flavodoxin oxidoreductase: nifJ.
(2) Pyruvate <=> Phosphoenolpyruvate. Reaction R00206 (ppdK), as in step 2 of reaction sequence 2.
(3) Phosphoenolpyruvate <=> Oxaloacetate. Reaction R00345. No gene is listed for this step.
- Alternative to steps 2-3: Pyruvate <=> Oxaloacetate. ATP + Pyruvate + HCO3- <=> ADP + Orthophosphate + Oxaloacetate (R00344, EC 6.4.1.1). Catalysed by pyruvate carboxylase subunit B: HMPREF0659_A6986.
(4) Oxaloacetate <=> (S)-Malate. (S)-Malate + NAD+ <=> Oxaloacetate + NADH + H+ (R00342, EC 1.1.1.37). Catalysed by malate dehydrogenase: HMPREF0659_A5283.
(5) (S)-Malate <=> Fumarate. (S)-Malate <=> Fumarate + H2O (R01082, EC 4.2.1.2). Catalysed by fumarate hydratase, class I: HMPREF0659_A6519.
(6) Fumarate <=> Succinate. Quinone + Succinate <=> Hydroquinone + Fumarate (R02164, EC 1.3.5.1). Catalysed by succinate dehydrogenase flavoprotein subunit: sdhA (HMPREF0659_A5048); succinate dehydrogenase iron-sulfur subunit: HMPREF0659_A5049; succinate dehydrogenase cytochrome b subunit: sdhC (HMPREF0659_A5047).
(7) Succinate <=> Succinyl-CoA. ATP + Succinate + CoA <=> ADP + Orthophosphate + Succinyl-CoA (R00405, EC 6.2.1.5). Catalysed by succinyl-CoA synthetase alpha subunit: sucD (HMPREF0659_A5760); succinyl-CoA synthetase beta subunit: sucC (HMPREF0659_A5761).
(8) Succinyl-CoA <=> 2-Oxoglutarate. 2 Reduced ferredoxin + Succinyl-CoA + CO2 + 2 H+ <=> 2 Oxidized ferredoxin + 2-Oxoglutarate + CoA (R01197, EC 1.2.7.11, 1.2.7.3). Catalysed by 2-oxoglutarate/2-oxoacid ferredoxin oxidoreductase subunit alpha: HMPREF0659_A5966, HMPREF0659_A6381; 2-oxoglutarate/2-oxoacid ferredoxin oxidoreductase subunit beta: HMPREF0659_A5965, HMPREF0659_A6380; 2-oxoglutarate ferredoxin oxidoreductase subunit delta: HMPREF0659_A5967; 2-oxoglutarate ferredoxin oxidoreductase subunit gamma: HMPREF0659_A5964.
(9) 2-Oxoglutarate <=> Isocitrate. Reaction R00267. No gene is listed for this step.
(10) Isocitrate <=> cis-Aconitate. Reaction R01900. No gene is listed for this step.
(11) cis-Aconitate <=> Citrate. Reaction R01325. No gene is listed for this step.
(12) Citrate <=> (3S)-Citryl-CoA. Reaction R01322. No gene is listed for this step.
(13) (3S)-Citryl-CoA <=> Oxaloacetate + Acetyl-CoA. Reaction R00354. No gene is listed for this step.

Reaction sequence 4 (genes listed for only part of it)
(1) CO2 + D-Ribulose 1,5-bisphosphate <=> 3-Phospho-D-glycerate. Reaction R00024. No gene is listed for this step.
(2) 3-Phospho-D-glycerate <=> 3-Phospho-D-glyceroyl phosphate. ATP + 3-Phospho-D-glycerate <=> ADP + 3-Phospho-D-glyceroyl phosphate (R01512, EC 2.7.2.3). Catalysed by phosphoglycerate kinase: pgk (HMPREF0659_A6964).
(3) 3-Phospho-D-glyceroyl phosphate <=> D-Glyceraldehyde 3-phosphate. D-Glyceraldehyde 3-phosphate + Orthophosphate + NAD+ <=> 3-Phospho-D-glyceroyl phosphate + NADH + H+ (R01061, EC 1.2.1.12). Catalysed by glyceraldehyde 3-phosphate dehydrogenase (phosphorylating): gap (HMPREF0659_A5935).
(4) D-Glyceraldehyde 3-phosphate <=> Glycerone phosphate. Reaction R01015. No gene is listed for this step.
(5) D-Glyceraldehyde 3-phosphate + Glycerone phosphate <=> D-Fructose 1,6-bisphosphate. D-Fructose 1,6-bisphosphate <=> Glycerone phosphate + D-Glyceraldehyde 3-phosphate (R01068, EC 4.1.2.13). Catalysed by fructose-bisphosphate aldolase, class II: fba (HMPREF0659_A5379).
(6) D-Fructose 1,6-bisphosphate <=> D-Fructose 6-phosphate. D-Fructose 1,6-bisphosphate + H2O <=> D-Fructose 6-phosphate + Orthophosphate (R00762, EC 3.1.3.11). Catalysed by fructose-1,6-bisphosphatase III: HMPREF0659_A6511.
(7) D-Fructose 6-phosphate + D-Glyceraldehyde 3-phosphate <=> D-Erythrose 4-phosphate + D-Xylulose 5-phosphate (R01067, EC 2.2.1.1). Catalysed by transketolase: HMPREF0659_A6472.
(8) D-Erythrose 4-phosphate + Glycerone phosphate <=> Sedoheptulose 1,7-bisphosphate. Sedoheptulose 1,7-bisphosphate <=> Glycerone phosphate + D-Erythrose 4-phosphate (R01829, EC 4.1.2.13). Catalysed by fructose-bisphosphate aldolase, class II: fba.
(9) From the product of step 7: D-Erythrose 4-phosphate + D-Fructose 6-phosphate <=> Sedoheptulose 7-phosphate + D-Glyceraldehyde 3-phosphate. Reaction R08575. No gene is listed for this step.
(10) From the product of step 8: Sedoheptulose 1,7-bisphosphate <=> Sedoheptulose 7-phosphate. Reaction R01845. No gene is listed for this step.
(11) Sedoheptulose 7-phosphate + D-Glyceraldehyde 3-phosphate <=> D-Ribose 5-phosphate + D-Xylulose 5-phosphate (R01641, EC 2.2.1.1). Catalysed by transketolase: HMPREF0659_A6472.
(12) D-Ribose 5-phosphate <=> D-Ribulose 5-phosphate (R01056, EC 5.3.1.6). Catalysed by ribose 5-phosphate isomerase B: rpiB (HMPREF0659_A6471).
(13) From the product of step 11: D-Xylulose 5-phosphate <=> D-Ribulose 5-phosphate. D-Ribulose 5-phosphate <=> D-Xylulose 5-phosphate (R01529, EC 5.1.3.1). Catalysed by ribulose-phosphate 3-epimerase: rpe (HMPREF0659_A5924).
(14) D-Ribulose 5-phosphate <=> D-Ribulose 1,5-bisphosphate. Reaction R01523. No gene is listed for this step.

Reaction sequence 5 (genes listed for only part of it)
(1) beta-D-Glucose 6-phosphate <=> D-Glucono-1,5-lactone 6-phosphate. Reaction R02736 or R10907. No gene is listed for this step.
(2) D-Glucono-1,5-lactone 6-phosphate <=> 6-Phospho-D-gluconate. D-Glucono-1,5-lactone 6-phosphate + H2O <=> 6-Phospho-D-gluconate (R02035, EC 3.1.1.31). Catalysed by 6-phosphogluconolactonase: HMPREF0659_A5119.
(3) 6-Phospho-D-gluconate <=> D-Ribulose 5-phosphate. Reaction R01528 or R10221. No gene is listed for this step.
(4) D-Ribulose 5-phosphate <=> D-Xylulose 5-phosphate. Reaction R01529 (rpe), as in step 13 of reaction sequence 4.
(5) From the product of step 3: D-Ribulose 5-phosphate <=> D-Ribose 5-phosphate. Reaction R01056 (rpiB), as in step 12 of reaction sequence 4.
(6) D-Ribose 5-phosphate + D-Xylulose 5-phosphate <=> Sedoheptulose 7-phosphate + D-Glyceraldehyde 3-phosphate. Reaction R01641 (HMPREF0659_A6472), as in step 11 of reaction sequence 4.
(7) Sedoheptulose 7-phosphate + D-Glyceraldehyde 3-phosphate <=> D-Erythrose 4-phosphate + D-Fructose 6-phosphate. Reaction R08575. No gene is listed for this step.
(8) D-Erythrose 4-phosphate + D-Xylulose 5-phosphate <=> D-Fructose 6-phosphate + D-Glyceraldehyde 3-phosphate. Reaction R01067 (HMPREF0659_A6472), as in step 7 of reaction sequence 4.
(9) D-Fructose 6-phosphate <=> alpha-D-Glucose 6-phosphate. alpha-D-Glucose 6-phosphate <=> D-Fructose 6-phosphate (R13199, EC 5.3.1.9). Catalysed by glucose-6-phosphate isomerase: pgi (HMPREF0659_A6044).
(10) alpha-D-Glucose 6-phosphate <=> beta-D-Glucose 6-phosphate (R02739, EC 5.3.1.9). Catalysed by glucose-6-phosphate isomerase: pgi.

Further reactions
- 2-Oxoglutarate <=> L-Glutamate. L-Glutamate + NADP+ + H2O <=> 2-Oxoglutarate + Ammonia + NADPH + H+ (R00248, EC 1.4.1.13, 1.4.1.4). Catalysed by glutamate dehydrogenase (NADP+): gdh (HMPREF0659_A5353), gdhA (HMPREF0659_A5590); glutamate synthase (NADPH) small chain: gltA (HMPREF0659_A6962).
- Glycine <=> L-Serine. 5,10-Methylenetetrahydrofolate + Glycine + H2O <=> Tetrahydrofolate + L-Serine (R00945, EC 2.1.2.1). Catalysed by glycine hydroxymethyltransferase: glyA (HMPREF0659_A5624).
- Hydroxypyruvate <=> D-Glycerate. D-Glycerate + NAD+ <=> Hydroxypyruvate + NADH + H+ (R01388, EC 1.1.1.29). Catalysed by glycerate dehydrogenase: pdxB (HMPREF0659_A7303).
- D-Glycerate <=> 2-Phospho-D-glycerate. D-Glycerate + ATP <=> 2-Phospho-D-glycerate + ADP (R08572, EC 2.7.1.165). Catalysed by glycerate 2-kinase: HMPREF0659_A5842.
- 2-Phospho-D-glycerate <=> Phosphoenolpyruvate. 2-Phospho-D-glycerate <=> Phosphoenolpyruvate + H2O (R00658, EC 4.2.1.11). Catalysed by enolase 1/2/3: eno (HMPREF0659_A5778).
- Acetate <=> Acetyl-CoA. ATP + Acetate + CoA <=> AMP + Diphosphate + Acetyl-CoA (R00235, EC 6.2.1.1). Catalysed by acetyl-CoA synthetase: HMPREF0659_A6199.
- Formate + Tetrahydrofolate <=> 10-Formyltetrahydrofolate. Tetrahydrofolate + Formate + ATP <=> ADP + Orthophosphate + 10-Formyltetrahydrofolate (R00943, EC 6.3.4.3). Catalysed by formate--tetrahydrofolate ligase: fhs (HMPREF0659_A6755).
- 10-Formyltetrahydrofolate <=> 5,10-Methenyltetrahydrofolate. 5,10-Methenyltetrahydrofolate + H2O <=> 10-Formyltetrahydrofolate + H+ (R01655, EC 3.5.4.9). Catalysed by methylenetetrahydrofolate dehydrogenase (NADP+) / methenyltetrahydrofolate cyclohydrolase: folD (HMPREF0659_A5969).
- 5,10-Methenyltetrahydrofolate <=> 5,10-Methylenetetrahydrofolate. 5,10-Methylenetetrahydrofolate + NADP+ <=> 5,10-Methenyltetrahydrofolate + NADPH (R01220, EC 1.5.1.5). Catalysed by methylenetetrahydrofolate dehydrogenase (NADP+) / methenyltetrahydrofolate cyclohydrolase: folD.
- 5,10-Methylenetetrahydrofolate <=> 5-Methyltetrahydrofolate. 5-Methyltetrahydrofolate + NAD+ <=> 5,10-Methylenetetrahydrofolate + NADH + H+ (R07168, EC 1.5.1.54). Catalysed by methylenetetrahydrofolate reductase (NADH): metF (HMPREF0659_A5423).
- (2R)-3-Sulfolactate <=> 3-Sulfopyruvate. (2R)-3-Sulfolactate + NAD+ <=> 3-Sulfopyruvate + NADH + H+ (R07136, EC 1.1.1.37). Catalysed by malate dehydrogenase: HMPREF0659_A5283.
- L-Aspartate <=> 4-Phospho-L-aspartate. ATP + L-Aspartate <=> ADP + 4-Phospho-L-aspartate (R00480, EC 2.7.2.4). Catalysed by aspartate kinase: HMPREF0659_A6515; bifunctional aspartokinase / homoserine dehydrogenase 1: HMPREF0659_A6944.
- 4-Phospho-L-aspartate <=> L-Aspartate 4-semialdehyde. L-Aspartate 4-semialdehyde + Orthophosphate + NADP+ <=> 4-Phospho-L-aspartate + NADPH + H+ (R02291, EC 1.2.1.11). Catalysed by aspartate-semialdehyde dehydrogenase: asd (HMPREF0659_A6165).
- D-Fructose 6-phosphate <=> D-Fructose 1,6-bisphosphate. ATP + D-Fructose 6-phosphate <=> ADP + D-Fructose 1,6-bisphosphate (R00756, EC 2.7.1.11). Catalysed by 6-phosphofructokinase 1: pfkA (HMPREF0659_A6485).
- Oxaloacetate <=> Phosphoenolpyruvate. ATP + Oxaloacetate <=> ADP + Phosphoenolpyruvate + CO2 (R00341, EC 4.1.1.49). Catalysed by phosphoenolpyruvate carboxykinase (ATP): pckA (HMPREF0659_A6371).
- Nitrite <=> Ammonia. Ammonia + 2 H2O + 6 Ferricytochrome c <=> Nitrite + 6 Ferrocytochrome c + 6 H+ (R05712, EC 1.7.2.2). Catalysed by nitrite reductase (cytochrome c-552): nrfA (HMPREF0659_A5771); cytochrome c nitrite reductase small subunit: nrfH (HMPREF0659_A5772).
- Glycolate <=> Glyoxylate. Glycolate + NAD+ <=> Glyoxylate + NADH + H+ (R00717, EC 1.1.1.29). Catalysed by glycerate dehydrogenase: pdxB.
- Pyruvate <=> Phosphoenolpyruvate. ATP + Pyruvate <=> ADP + Phosphoenolpyruvate (R00200, EC 2.7.1.40). Catalysed by pyruvate kinase: pyk (HMPREF0659_A6470).
- Pyruvate <=> Acetyl-CoA. Pyruvate + CoA + NAD+ <=> Acetyl-CoA + CO2 + NADH + H+ (R00209, EC 1.2.1.104). Catalysed by dihydrolipoyl dehydrogenase: lpdA (HMPREF0659_A6708).
- Pyruvate <=> Acetyl-CoA. Acetyl-CoA + Formate <=> CoA + Pyruvate (R00212, EC 2.3.1.54). Catalysed by formate C-acetyltransferase: pflB (HMPREF0659_A7109).
- L-Glutamate <=> L-Glutamine. 2 L-Glutamate + NADP+ <=> L-Glutamine + 2-Oxoglutarate + NADPH + H+ (R00114, EC 1.4.1.13). Catalysed by glutamate synthase (NADPH) small chain: gltA.
- 2-Oxoglutarate <=> Succinyl-CoA. 2-Oxoglutarate + CoA + NAD+ <=> Succinyl-CoA + CO2 + NADH + H+ (R08549, EC 1.2.1.105). Catalysed by dihydrolipoyl dehydrogenase: lpdA.
- L-Glutamate <=> L-Glutamyl-tRNA(Glu). tRNA(Glu) + L-Glutamate + ATP <=> L-Glutamyl-tRNA(Glu) + Diphosphate + AMP (R05578, EC 6.1.1.17). Catalysed by glutamyl-tRNA synthetase: gltX (HMPREF0659_A5276).
- Hydroxymethylbilane <=> Uroporphyrinogen III. Hydroxymethylbilane <=> Uroporphyrinogen III + H2O (R03165, EC 4.2.1.75). Catalysed by uroporphyrinogen-III synthase: hemD (HMPREF0659_A6329).
- 3-Phospho-D-glycerate <=> 3-Phosphonooxypyruvate. 3-Phospho-D-glycerate + NAD+ <=> 3-Phosphonooxypyruvate + NADH + H+ (R01513, EC 1.1.1.95). Catalysed by D-3-phosphoglycerate dehydrogenase / 2-oxoglutarate reductase: pdxB (HMPREF0659_A6812).
- D-Fructose 6-phosphate <=> D-Fructose 1,6-bisphosphate. Diphosphate + D-Fructose 6-phosphate <=> Orthophosphate + D-Fructose 1,6-bisphosphate (R00764, EC 2.7.1.90). Catalysed by diphosphate-dependent phosphofructokinase: HMPREF0659_A6875.
- D-Ribose 5-phosphate <=> 5-Phospho-alpha-D-ribose 1-diphosphate. ATP + D-Ribose 5-phosphate <=> AMP + 5-Phospho-alpha-D-ribose 1-diphosphate (R01049, EC 2.7.6.1). Catalysed by ribose-phosphate pyrophosphokinase: prs (HMPREF0659_A6685).
- Glutaconyl-1-CoA <=> Crotonoyl-CoA. Glutaconyl-1-CoA <=> Crotonoyl-CoA + CO2 (R03028, EC 1.3.8.6, 7.2.4.5). Catalysed by glutaconyl-CoA/methylmalonyl-CoA decarboxylase subunit gamma: HMPREF0659_A6883.
- L-Serine <=> O-Acetyl-L-serine. L-Serine + Acetyl-CoA <=> O-Acetyl-L-serine + CoA (R00586, EC 2.3.1.30). Catalysed by serine O-acetyltransferase: HMPREF0659_A5906, HMPREF0659_A6749.
- Hydrogen sulfide + O-Acetyl-L-serine <=> Acetate + L-Cysteine. O-Acetyl-L-serine + Hydrogen sulfide <=> L-Cysteine + Acetate (R00897, EC 2.5.1.47). Catalysed by cysteine synthase: cysK (HMPREF0659_A6111).
- L-Serine <=> 5,10-Methylenetetrahydromethanopterin. L-Serine + 5,6,7,8-Tetrahydromethanopterin <=> 5,10-Methylenetetrahydromethanopterin + Glycine + H2O (R09099, EC 2.1.2.1). Catalysed by glycine hydroxymethyltransferase: glyA.
- 2-Phospho-D-glycerate <=> 3-Phospho-D-glycerate (R01518, EC 5.4.2.12). Catalysed by 2,3-bisphosphoglycerate-independent phosphoglycerate mutase: gpmI (HMPREF0659_A5189).
- alpha-D-Glucose 6-phosphate <=> beta-D-Fructose 6-phosphate (R02740, EC 5.3.1.9). Catalysed by glucose-6-phosphate isomerase: pgi.
- L-Aspartate 4-semialdehyde <=> (2S,4S)-4-Hydroxy-2,3,4,5-tetrahydrodipicolinate. L-Aspartate 4-semialdehyde + Pyruvate <=> (2S,4S)-4-Hydroxy-2,3,4,5-tetrahydrodipicolinate + H2O (R10147, EC 4.3.3.7). Catalysed by 4-hydroxy-tetrahydrodipicolinate synthase: dapA (HMPREF0659_A6932).
- Ammonia <=> L-Glutamine. ATP + L-Glutamate + Ammonia <=> ADP + Orthophosphate + L-Glutamine (R00253, EC 6.3.1.2). Catalysed by glutamine synthetase: glnA (HMPREF0659_A5221), HMPREF0659_A5527.
- 3'-Phosphoadenylyl sulfate <=> Adenylyl sulfate. 3'-Phosphoadenylyl sulfate + H2O <=> Adenylyl sulfate + Orthophosphate (R00508, EC 3.1.3.7). Catalysed by bifunctional oligoribonuclease and PAP phosphatase NrnA: HMPREF0659_A5865.
- UDP-glucose <=> UDP-glucuronate. UDP-glucose + H2O + 2 NAD+ <=> UDP-glucuronate + 2 NADH + 2 H+ (R00286, EC 1.1.1.22). Catalysed by UDPglucose 6-dehydrogenase: HMPREF0659_A5525.
- O-Phospho-L-serine <=> L-Serine. O-Phospho-L-serine + H2O <=> L-Serine + Orthophosphate (R00582, EC 3.1.3.3). Catalysed by phosphoserine phosphatase: serB (HMPREF0659_A5608).
- (R)-Lactate <=> Pyruvate. (R)-Lactate + NAD+ <=> Pyruvate + NADH + H+ (R00704, EC 1.1.1.28). Catalysed by D-lactate dehydrogenase: pdxB (HMPREF0659_A5803).
- D-Fructose 1-phosphate <=> Glycerone phosphate. D-Fructose 1-phosphate <=> Glycerone phosphate + D-Glyceraldehyde (R02568, EC 4.1.2.13). Catalysed by fructose-bisphosphate aldolase, class II: fba.
- D-Glucose 1-phosphate <=> alpha-D-Glucose. D-Glucose 1-phosphate + H2O <=> alpha-D-Glucose + Orthophosphate (R00947, EC 3.1.3.10). Catalysed by glucose-1-phosphatase: HMPREF0659_A6609.
- alpha-D-Glucose <=> beta-D-Glucose (R01602, EC 5.1.3.3). Catalysed by aldose 1-epimerase: HMPREF0659_A5511, HMPREF0659_A6476.
- beta-D-Glucose <=> beta-D-Glucose 6-phosphate. ATP + beta-D-Glucose <=> ADP + beta-D-Glucose 6-phosphate (R01600, EC 2.7.1.2). Catalysed by glucokinase: HMPREF0659_A5916.
- alpha-D-Glucose <=> alpha-D-Glucose 6-phosphate. ATP + alpha-D-Glucose <=> ADP + alpha-D-Glucose 6-phosphate (R01786, EC 2.7.1.2). Catalysed by glucokinase: HMPREF0659_A5916.
- D-Glucose 1-phosphate <=> alpha-D-Glucose 6-phosphate (R00959, EC 5.4.2.2). Catalysed by phosphoglucomutase: HMPREF0659_A6890.
- L-Homoserine <=> L-Aspartate 4-semialdehyde. L-Homoserine + NAD+ <=> L-Aspartate 4-semialdehyde + NADH + H+ (R01773, EC 1.1.1.3). Catalysed by bifunctional aspartokinase / homoserine dehydrogenase 1: HMPREF0659_A6944.
- L-Homoserine <=> L-Aspartate 4-semialdehyde. L-Homoserine + NADP+ <=> L-Aspartate 4-semialdehyde + NADPH + H+ (R01775, EC 1.1.1.3). Catalysed by bifunctional aspartokinase / homoserine dehydrogenase 1: HMPREF0659_A6944.
- L-Homoserine <=> O-Succinyl-L-homoserine. Succinyl-CoA + L-Homoserine <=> CoA + O-Succinyl-L-homoserine (R01777, EC 2.3.1.46). Catalysed by homoserine O-succinyltransferase/O-acetyltransferase: metA (HMPREF0659_A6590).
- (S)-Lactate <=> (S)-Malate. (S)-Malate <=> (S)-Lactate + CO2 (R11074, EC 4.1.1.101). Catalysed by malolactic enzyme: HMPREF0659_A5560.
- meso-2,6-Diaminoheptanedioate <=> L-Lysine. meso-2,6-Diaminoheptanedioate <=> L-Lysine + CO2 (R00451, EC 4.1.1.20). Catalysed by diaminopimelate decarboxylase: HMPREF0659_A5894, lysA (HMPREF0659_A6514).
- 2-Carboxy-2,5-dihydro-5-oxofuran-2-acetate <=> 2-Oxo-2,3-dihydrofuran-5-acetate. 2-Carboxy-2,5-dihydro-5-oxofuran-2-acetate <=> 2-Oxo-2,3-dihydrofuran-5-acetate + CO2 (R03470, EC 4.1.1.44). Catalysed by 4-carboxymuconolactone decarboxylase: HMPREF0659_A6420.
- D-Allose 6-phosphate <=> D-Allulose 6-phosphate (R09030, EC 5.3.1.6). Catalysed by ribose 5-phosphate isomerase B: rpiB.
- O-Phospho-L-serine <=> 3-Phosphonooxypyruvate. O-Phospho-L-serine + 2-Oxoglutarate <=> 3-Phosphonooxypyruvate + L-Glutamate (R04173, EC 2.6.1.52). Catalysed by phosphoserine aminotransferase: serC (HMPREF0659_A6813).
- 2,3,4,5-Tetrahydrodipicolinate <=> (2S,4S)-4-Hydroxy-2,3,4,5-tetrahydrodipicolinate. 2,3,4,5-Tetrahydrodipicolinate + NAD+ + H2O <=> (2S,4S)-4-Hydroxy-2,3,4,5-tetrahydrodipicolinate + NADH + H+ (R04198, EC 1.17.1.8). Catalysed by 4-hydroxy-tetrahydrodipicolinate reductase: dapB (HMPREF0659_A5067).
- 2,3,4,5-Tetrahydrodipicolinate <=> (2S,4S)-4-Hydroxy-2,3,4,5-tetrahydrodipicolinate. 2,3,4,5-Tetrahydrodipicolinate + NADP+ + H2O <=> (2S,4S)-4-Hydroxy-2,3,4,5-tetrahydrodipicolinate + NADPH + H+ (R04199, EC 1.17.1.8). Catalysed by 4-hydroxy-tetrahydrodipicolinate reductase: dapB.
- scyllo-Inositol <=> 2,4,6/3,5-Pentahydroxycyclohexanone. scyllo-Inositol + NADP+ <=> 2,4,6/3,5-Pentahydroxycyclohexanone + NADPH + H+ (R09954, EC 1.1.1.-). Catalysed by scyllo-inositol 2-dehydrogenase (NADP+): HMPREF0659_A6352.

This pathway is Microbial metabolism in diverse environments - Prevotella melaninogenica.
KEGG pathway pmz01120
Class: Pathway map

Modules complete in this genome
- Phosphate acetyltransferase-acetate kinase pathway, acetyl-CoA => acetate (M00579)
- CAM (Crassulacean acid metabolism), light (M00169)

Related pathways
- Glycolysis / Gluconeogenesis; Citrate cycle (TCA cycle); Pentose phosphate pathway; Fructose and mannose metabolism; Purine metabolism; Glycine, serine and threonine metabolism; Lysine biosynthesis; Tyrosine metabolism; Phenylalanine metabolism; Benzoate degradation; Inositol phosphate metabolism; Pyruvate metabolism; Glyoxylate and dicarboxylate metabolism; Methane metabolism; Carbon fixation by Calvin cycle; Other carbon fixation pathways; Vitamin B6 metabolism; Nicotinate and nicotinamide metabolism; Nitrogen metabolism; Sulfur metabolism
